Pentose phosphate pathway in Desulfococcus oleovorans (strain DSM 6200 / Hxd3)
Subsystem of Path2Models BMID000000141796, a genome-scale metabolic model of Desulfococcus oleovorans (strain DSM 6200 / Hxd3). It holds 16 reactions and 29 genes.
The model assigns no subsystems; reactions are grouped by the KEGG pathway of their KEGG reaction, so a group may be only a fragment of its pathway. Arrows are two-way because the pipeline did not curate directions.

reaction | equation | compartment | EC | gene rule | PMID
D-fructose-1,6-bisphosphate D-glyceraldehyde-3-phosphate-lyase (glycerone-phosphate-forming) | D-fructofuranose 1,6-bisphosphate(4-) <=> D-glyceraldehyde 3-phosphate + glycerone phosphate | intracellular | 4.1.2.13 | Dole_1952 or Dole_3187 or MetaCyc_GHF3_1923_MONOMER or MetaCyc_GHF3_1978_MONOMER or MetaCyc_GHF3_3235_MONOMER | -
Sedoheptulose-7-phosphate:D-glyceraldehyde-3-phosphate glycolaldehyde transferase | sedoheptulose 7-phosphate(2-) + D-glyceraldehyde 3-phosphate <=> D-xylulose 5-phosphate(2-) + D-ribose 5-phosphate | intracellular | 2.2.1.1 | Dole_0367 or Dole_1130 or Dole_1131 or MetaCyc_GHF3_372_MONOMER | -
ATP:D-ribose-5-phosphate diphosphotransferase | H(+) + AMP + 5-phosphoribosyl diphosphate <=> ATP + D-ribose 5-phosphate | intracellular | 2.7.6.1 | Dole_2817 or MetaCyc_GHF3_2861_MONOMER | -
D-ribose-5-phosphate aldose-ketose-isomerase | D-ribulose 5-phosphate(2-) <=> D-ribose 5-phosphate | intracellular | 5.3.1.20, 5.3.1.6 | Dole_1057 or MetaCyc_GHF3_1078_MONOMER | -
D-Ribose 1,5-phosphomutase | alpha-D-ribose 1-phosphate(2-) <=> D-ribose 5-phosphate | intracellular | 5.4.2.2, 5.4.2.7 | Dole_1175 | -
D-Ribulose-5-phosphate 3-epimerase | D-xylulose 5-phosphate(2-) <=> D-ribulose 5-phosphate(2-) | intracellular | 5.1.3.1 | Dole_2229 or MetaCyc_GHF3_2262_MONOMER | -
D-Fructose 6-phosphate:D-glyceraldehyde-3-phosphate glycolaldehyde transferase | D-xylulose 5-phosphate(2-) + D-erythrose 4-phosphate(2-) <=> D-glyceraldehyde 3-phosphate + beta-D-fructofuranose 6-phosphate(2-) | intracellular | 2.2.1.1 | Dole_0367 or Dole_1130 or Dole_1131 or MetaCyc_GHF3_372_MONOMER | -
sedoheptulose-7-phosphate:D-glyceraldehyde-3-phosphate glyceronetransferase | D-erythrose 4-phosphate(2-) + beta-D-fructofuranose 6-phosphate(2-) <=> sedoheptulose 7-phosphate(2-) + D-glyceraldehyde 3-phosphate | intracellular | 2.2.1.2 | Dole_2486 or MetaCyc_GHF3_2522_MONOMER | -
D-glyceraldehyde 3-phosphate:NADP+ oxidoreductase | H2O + NADP(+) + D-glyceraldehyde 3-phosphate <=> 2 H(+) + 3-phospho-D-glycerate + NADPH | intracellular | 1.2.1.9 | Dole_1771 or Dole_2289 or Dole_2501 or MetaCyc_GHF3_2227_MONOMER | -
ATP:D-fructose-6-phosphate 1-phosphotransferase | H(+) + D-fructofuranose 1,6-bisphosphate(4-) + ADP <=> ATP + beta-D-fructofuranose 6-phosphate(2-) | intracellular | 2.7.1.11 | Dole_0860 or Dole_2111 or MetaCyc_GHF3_1717_MONOMER or MetaCyc_GHF3_881_MONOMER | -
alpha-D-Glucose 6-phosphate ketol-isomerase | beta-D-fructofuranose 6-phosphate(2-) <=> alpha-D-glucose 6-phosphate(2-) | intracellular | 5.3.1.9 | Dole_1849 or MetaCyc_GHF3_1875_MONOMER | -
alpha-D-Glucose 6-phosphate ketol-isomerase | alpha-D-glucose 6-phosphate(2-) <=> beta-D-glucose 6-phosphate(2-) | intracellular | 5.1.3.15, 5.3.1.9 | Dole_1849 | -
D-Fructose-1,6-bisphosphate 1-phosphohydrolase | H2O + D-fructofuranose 1,6-bisphosphate(4-) <=> beta-D-fructofuranose 6-phosphate(2-) + phosphate | intracellular | 3.1.3.11 | Dole_0860 or Dole_2111 | -
ADP:D-fructose-6-phosphate 1-phosphotransferase | H(+) + AMP + D-fructofuranose 1,6-bisphosphate(4-) <=> ADP + beta-D-fructofuranose 6-phosphate(2-) | intracellular | 2.7.1.146 | Dole_0860 or Dole_2111 | -
ATP:(R)-glycerate 2-phosphotransferase | H(+) + 2-phospho-D-glycerate + ADP <=> D-glycerate + ATP | intracellular | 2.7.1.165, 2.7.1.31 | MetaCyc_GHF3_1596_MONOMER | -
glyceraldehyde ferredoxin oxidoreductase | H(+) + reduced ferredoxin + D-glycerate <=> oxidized ferredoxin + H2O + D-glyceraldehyde | intracellular | 1.2.7.5 | Dole_1771 or Dole_2289 or Dole_2501 | -

Genes: Dole_1952, Dole_3187, MetaCyc_GHF3_1923_MONOMER, MetaCyc_GHF3_1978_MONOMER, MetaCyc_GHF3_3235_MONOMER, Dole_0860, Dole_2111, MetaCyc_GHF3_1717_MONOMER, MetaCyc_GHF3_881_MONOMER, Dole_1849, MetaCyc_GHF3_1875_MONOMER, Dole_2817, MetaCyc_GHF3_2861_MONOMER, Dole_0367, Dole_1130, Dole_1131, MetaCyc_GHF3_372_MONOMER, Dole_1057, MetaCyc_GHF3_1078_MONOMER, Dole_2229, MetaCyc_GHF3_2262_MONOMER, Dole_2486, MetaCyc_GHF3_2522_MONOMER, Dole_1175, Dole_1771, Dole_2289, Dole_2501, MetaCyc_GHF3_2227_MONOMER, MetaCyc_GHF3_1596_MONOMER